Drug metabolism - cytochrome P450 in Clostridioides difficile CD196
Subsystem of 645462.3 (emmamglass/PATHGENN), a genome-scale metabolic model of Clostridioides difficile CD196. It holds 3 reactions and 2 genes.
The model file names no subsystems; reactions are grouped by the subsystem or pathway that their identifiers have in BiGG, VMH, KEGG or MetaCyc, so a group may be only a fragment of its pathway.
Gene identifiers with a prefix, such as pfu:PF0075, appear to be sequence matches in KEGG and can belong to other species.

1. 2-phenyl-1,3-propanediol monocarbamate:NAD+ oxidoreductase, EC 1.1.1.1
   2-Phenyl-1,3-propanediol monocarbamate + NAD <-> 3-Carbamoyl-2-phenylpropionaldehyde + NADH + H+  (cytosol)
   Genes: pfu:PF0075 or toc:Toce_0214

2. 4-hydroxy-5-phenyltetrahydro-1,3-oxazin-2-one:NAD+ oxidoreductase, EC 1.1.1.1
   4-Hydroxy-5-phenyltetrahydro-1,3-oxazin-2-one + NAD -> 5-Phenyl-1,3-oxazinane-2,4-dione + NADH + H+  (cytosol)
   Genes: pfu:PF0075 or toc:Toce_0214

3. alcophosphamide:NAD+ oxidoreductase, EC 1.1.1.1
   Aldophosphamide + NADH + H+ <-> Alcophosphamide + NAD  (cytosol)
   Genes: pfu:PF0075 or toc:Toce_0214

Genes: pfu:PF0075, toc:Toce_0214